A KEGG organism pathway
Organism: Achromobacter sp. ES-001 (Prokaryotes > Bacteria > Betaproteobacteria > Achromobacter)
The steps and any description are KEGG's general ones. This genome's genes are matched to them by orthology.

Genes
  KYT87_03310: 16S ribosomal RNA [K01977]
  KYT87_03325: 16S ribosomal RNA [K01977]
  KYT87_08730: 16S ribosomal RNA [K01977]
  KYT87_20815: 16S ribosomal RNA [K01977]
  KYT87_03315: 23S ribosomal RNA [K01980]
  KYT87_03340: 23S ribosomal RNA [K01980]
  KYT87_08745: 23S ribosomal RNA [K01980]
  KYT87_20810: 23S ribosomal RNA [K01980]
  rrf (KYT87_03320): (GenBank) 5S ribosomal RNA [K01985]
  rrf (KYT87_03345): (GenBank) 5S ribosomal RNA [K01985]
  rrf (KYT87_03350): (GenBank) 5S ribosomal RNA [K01985]
  rrf (KYT87_08750): (GenBank) 5S ribosomal RNA [K01985]
  rrf (KYT87_20805): (GenBank) 5S ribosomal RNA [K01985]
  rpsA (KYT87_07340): (GenBank) 30S ribosomal protein S1 [K02945]
  rpsB (KYT87_11510): (GenBank) 30S ribosomal protein S2 [K02967]
  rpsC (KYT87_29310): (GenBank) 30S ribosomal protein S3 [K02982]
  rpsD (KYT87_29160): (GenBank) 30S ribosomal protein S4 [K02986]
  rpsE (KYT87_29200): (GenBank) 30S ribosomal protein S5 [K02988]
  rpsF (KYT87_07815): (GenBank) 30S ribosomal protein S6 [K02990]
  rpsG (KYT87_29360): (GenBank) 30S ribosomal protein S7 [K02992]
  rpsH (KYT87_29215): (GenBank) 30S ribosomal protein S8 [K02994]
  rpsI (KYT87_02820): (GenBank) 30S ribosomal protein S9 [K02996]
  rpsJ (KYT87_29345): (GenBank) 30S ribosomal protein S10 [K02946]
  rpsK (KYT87_29165): (GenBank) 30S ribosomal protein S11 [K02948]
  rpsL (KYT87_29365): (GenBank) 30S ribosomal protein S12 [K02950]
  rpsM (KYT87_29170): (GenBank) 30S ribosomal protein S13 [K02952]
  rpsN (KYT87_29220): (GenBank) 30S ribosomal protein S14 [K02954]
  rpsO (KYT87_05745): (GenBank) 30S ribosomal protein S15 [K02956]
  rpsP (KYT87_09060): (GenBank) 30S ribosomal protein S16 [K02959]
  rpsQ (KYT87_29295): (GenBank) 30S ribosomal protein S17 [K02961]
  rpsR (KYT87_07825): (GenBank) 30S ribosomal protein S18 [K02963]
  rpsS (KYT87_29320): (GenBank) 30S ribosomal protein S19 [K02965]
  rpsT (KYT87_17315): (GenBank) 30S ribosomal protein S20 [K02968]
  rpsU (KYT87_09185): (GenBank) 30S ribosomal protein S21 [K02970]
  rplA (KYT87_29420): (GenBank) 50S ribosomal protein L1 [K02863]
  rplB (KYT87_29325): (GenBank) 50S ribosomal protein L2 [K02886]
  rplC (KYT87_29340): (GenBank) 50S ribosomal protein L3 [K02906]
  rplD (KYT87_29335): (GenBank) 50S ribosomal protein L4 [K02926]
  rplE (KYT87_29225): (GenBank) 50S ribosomal protein L5 [K02931]
  rplF (KYT87_29210): (GenBank) 50S ribosomal protein L6 [K02933]
  rplI (KYT87_07830): (GenBank) 50S ribosomal protein L9 [K02939]
  rplJ (KYT87_29415): (GenBank) 50S ribosomal protein L10 [K02864]
  rplK (KYT87_29425): (GenBank) 50S ribosomal protein L11 [K02867]
  rplL (KYT87_29410): (GenBank) 50S ribosomal protein L7/L12 [K02935]
  rplM (KYT87_02815): (GenBank) 50S ribosomal protein L13 [K02871]
  rplN (KYT87_29235): (GenBank) 50S ribosomal protein L14 [K02874]
  rplO (KYT87_29190): (GenBank) 50S ribosomal protein L15 [K02876]
  rplP (KYT87_29305): (GenBank) 50S ribosomal protein L16 [K02878]
  rplQ (KYT87_29150): (GenBank) 50S ribosomal protein L17 [K02879]
  rplR (KYT87_29205): (GenBank) 50S ribosomal protein L18 [K02881]
  rplS (KYT87_07475): (GenBank) 50S ribosomal protein L19 [K02884]
  rplT (KYT87_09920): (GenBank) 50S ribosomal protein L20 [K02887]
  rplU (KYT87_27730): (GenBank) 50S ribosomal protein L21 [K02888]
  rplV (KYT87_29315): (GenBank) 50S ribosomal protein L22 [K02890]
  rplW (KYT87_29330): (GenBank) 50S ribosomal protein L23 [K02892]
  rplX (KYT87_29230): (GenBank) 50S ribosomal protein L24 [K02895]
  KYT87_25100: 50S ribosomal protein L25/general stress protein Ctc [K02897]
  rpmA (KYT87_27735): (GenBank) 50S ribosomal protein L27 [K02899]
  rpmB (KYT87_20670): (GenBank) 50S ribosomal protein L28 [K02902]
  rpmC (KYT87_29300): (GenBank) 50S ribosomal protein L29 [K02904]
  rpmD (KYT87_29195): (GenBank) 50S ribosomal protein L30 [K02907]
  KYT87_07560: type
  rpmF (KYT87_06510): (GenBank) 50S ribosomal protein L32 [K02911]
  rpmG (KYT87_20675): (GenBank) 50S ribosomal protein L33 [K02913]
  rpmH (KYT87_29675): (GenBank) 50S ribosomal protein L34 [K02914]
  rpmI (KYT87_09915): (GenBank) 50S ribosomal protein L35 [K02916]
  rpmJ (KYT87_29175): (GenBank) 50S ribosomal protein L36 [K02919]

The pathway described above: Ribosome - Achromobacter sp. ES-001
KEGG pathway acha03010
Class: Genetic Information Processing > Translation
